Pathway: Thiamine metabolism - Methylobacterium sp. NI91
KEGG pathway meni00730
Organism: Methylobacterium sp. NI91 (Prokaryotes > Bacteria > Alphaproteobacteria > Methylobacterium)
Derived from the reference map by orthology, which does not show that the pathway is active here.
Class: Metabolism > Metabolism of cofactors and vitamins

Thiamine biosynthesis, prokaryotes, AIR (+ DXP/glycine) => TMP/TPP (module M00895, partly present)
1) Sulfur-carrier protein => Adenylyl-[sulfur-carrier protein]. Reaction R07459. No gene is listed for this step.
2) Adenylyl-[sulfur-carrier protein] => Thiocarboxy-[sulfur-carrier protein]. Reaction R07461. No gene is listed for this step.
3) New starting compound: Glycine => Iminoglycine. Glycine + Oxygen <=> Iminoglycine + Hydrogen peroxide (R07463, EC 1.4.3.19). Catalysed by glycine oxidase: thiO (GU700_02540).
4) 1-Deoxy-D-xylulose 5-phosphate + Iminoglycine + Thiocarboxy-[sulfur-carrier protein] => 2-[(2R,5Z)-2-Carboxy-4-methylthiazol-5(2H)-ylidene]ethyl phosphate. 1-Deoxy-D-xylulose 5-phosphate + Iminoglycine + Thiocarboxy-[sulfur-carrier protein] <=> 2-[(2R,5Z)-2-Carboxy-4-methylthiazol-5(2H)-ylidene]ethyl phosphate + Sulfur-carrier protein + 2 H2O (R10247, EC 2.8.1.10). Catalysed by thiazole synthase: thiG (GU700_02530).
5) 2-[(2R,5Z)-2-Carboxy-4-methylthiazol-5(2H)-ylidene]ethyl phosphate => 2-(2-Carboxy-4-methylthiazol-5-yl)ethyl phosphate. Reaction R09977. No gene is listed for this step.
6) New starting compound: Aminoimidazole ribotide => 4-Amino-2-methyl-5-(phosphooxymethyl)pyrimidine. Aminoimidazole ribotide + S-Adenosyl-L-methionine <=> 4-Amino-2-methyl-5-(phosphooxymethyl)pyrimidine + 5'-Deoxyadenosine + L-Methionine + Formate + CO (R03472, EC 4.1.99.17). Catalysed by phosphomethylpyrimidine synthase: thiC (GU700_07555).
7) 4-Amino-2-methyl-5-(phosphooxymethyl)pyrimidine => 4-Amino-5-hydroxymethyl-2-methylpyrimidine diphosphate. ATP + 4-Amino-2-methyl-5-(phosphooxymethyl)pyrimidine <=> ADP + 4-Amino-5-hydroxymethyl-2-methylpyrimidine diphosphate (R04509, EC 2.7.4.7). Catalysed by hydroxymethylpyrimidine/phosphomethylpyrimidine kinase: thiD (GU700_22395).
8) 4-Amino-5-hydroxymethyl-2-methylpyrimidine diphosphate + 2-(2-Carboxy-4-methylthiazol-5-yl)ethyl phosphate => Thiamin monophosphate. 4-Amino-5-hydroxymethyl-2-methylpyrimidine diphosphate + 2-(2-Carboxy-4-methylthiazol-5-yl)ethyl phosphate <=> Thiamin monophosphate + Diphosphate + CO2 (R10712, EC 2.5.1.3). Catalysed by thiamine-phosphate pyrophosphorylase: GU700_02525, GU700_10760, thiE (GU700_22400).
9) Thiamin monophosphate => Thiamin diphosphate. ATP + Thiamin monophosphate <=> ADP + Thiamin diphosphate (R00617, EC 2.7.4.16). Catalysed by thiamine-monophosphate kinase: thiL (GU700_14580).

Thiamine salvage pathway, HMP/HET => TMP (module M00899, partly present)
1) 5-(2-Hydroxyethyl)-4-methylthiazole => 4-Methyl-5-(2-phosphooxyethyl)thiazole. Reaction R04448. No gene is listed for this step.
2) New starting compound: 4-Amino-5-hydroxymethyl-2-methylpyrimidine => 4-Amino-2-methyl-5-(phosphooxymethyl)pyrimidine. ATP + 4-Amino-5-hydroxymethyl-2-methylpyrimidine <=> ADP + 4-Amino-2-methyl-5-(phosphooxymethyl)pyrimidine (R03471, EC 2.7.1.49). Catalysed by hydroxymethylpyrimidine/phosphomethylpyrimidine kinase: thiD.
3) 4-Amino-2-methyl-5-(phosphooxymethyl)pyrimidine => 4-Amino-5-hydroxymethyl-2-methylpyrimidine diphosphate. Reaction R04509 (thiD), as in step 7 of module M00895.
4) 4-Amino-5-hydroxymethyl-2-methylpyrimidine diphosphate + 4-Methyl-5-(2-phosphooxyethyl)thiazole => Thiamin monophosphate. 4-Amino-5-hydroxymethyl-2-methylpyrimidine diphosphate + 4-Methyl-5-(2-phosphooxyethyl)thiazole <=> Diphosphate + Thiamin monophosphate (R03223, EC 2.5.1.3). Catalysed by thiamine-phosphate pyrophosphorylase: GU700_02525, GU700_10760, thiE.

Further reactions
Thiamin monophosphate => Thiamine. Thiamin monophosphate + H2O <=> Thiamine + Orthophosphate (R02135, EC 3.1.3.100). Catalysed by ribosome biogenesis GTPase / thiamine phosphate phosphatase: rsgA (GU700_21885).
Thiamin diphosphate => Thiamin monophosphate. Thiamin diphosphate + H2O <=> Thiamin monophosphate + Orthophosphate (R00615, EC 3.6.1.-). Catalysed by ribosome biogenesis GTPase / thiamine phosphate phosphatase: rsgA.
Thiamin diphosphate => Thiamin triphosphate. Thiamin diphosphate + ADP <=> Thiamin triphosphate + AMP (R11319, EC 2.7.4.3). Catalysed by adenylate kinase: GU700_09790.
Thiamine => 4-Amino-5-hydroxymethyl-2-methylpyrimidine + 5-(2-Hydroxyethyl)-4-methylthiazole. Thiamine + H2O <=> 4-Amino-5-hydroxymethyl-2-methylpyrimidine + 5-(2-Hydroxyethyl)-4-methylthiazole + H+ (R02133, EC 3.5.99.2). Catalysed by thiaminase (transcriptional activator TenA): GU700_22310.
4-Amino-5-aminomethyl-2-methylpyrimidine => 4-Amino-5-hydroxymethyl-2-methylpyrimidine. 4-Amino-5-aminomethyl-2-methylpyrimidine + H2O <=> 4-Amino-5-hydroxymethyl-2-methylpyrimidine + Ammonia (R09993, EC 3.5.99.2). Catalysed by thiaminase (transcriptional activator TenA): GU700_22310.
D-Glyceraldehyde 3-phosphate + Pyruvate => 1-Deoxy-D-xylulose 5-phosphate. Pyruvate + D-Glyceraldehyde 3-phosphate <=> 1-Deoxy-D-xylulose 5-phosphate + CO2 (R05636, EC 2.2.1.7). Catalysed by 1-deoxy-D-xylulose-5-phosphate synthase: GU700_08575, GU700_21310.
[Enzyme]-cysteine + L-Cysteine => [Enzyme]-S-sulfanylcysteine. [Enzyme]-cysteine + L-Cysteine <=> [Enzyme]-S-sulfanylcysteine + L-Alanine (R07460, EC 2.8.1.7). Catalysed by cysteine desulfurase: GU700_19615.

Compounds on the reference map, across all species
NAD+; Pyridoxal phosphate; Pyruvate; Glycine; Thiamin diphosphate; L-Tyrosine; L-Cysteine; D-Glyceraldehyde 3-phosphate; Thiamine; Thiamin monophosphate; 4-Amino-5-hydroxymethyl-2-methylpyrimidine; Thiamine acetic acid; Thiamin triphosphate; Aminoimidazole ribotide; 5-(2-Hydroxyethyl)-4-methylthiazole; 4-Methyl-5-(2-phosphooxyethyl)thiazole; 4-Amino-2-methyl-5-(phosphooxymethyl)pyrimidine; 4-Amino-5-hydroxymethyl-2-methylpyrimidine diphosphate; Thiamine aldehyde; 1-Deoxy-D-xylulose 5-phosphate; Iminoglycine; Sulfur-carrier protein; [Enzyme]-cysteine; [Enzyme]-S-sulfanylcysteine; Adenylyl-[sulfur-carrier protein]; Thiocarboxy-[sulfur-carrier protein]; N-Formyl-4-amino-5-aminomethyl-2-methylpyrimidine; 2-[(2R,5Z)-2-Carboxy-4-methylthiazol-5(2H)-ylidene]ethyl phosphate; 2-(2-Carboxy-4-methylthiazol-5-yl)ethyl phosphate; 4-Amino-5-aminomethyl-2-methylpyrimidine; ADP-5-ethyl-4-methylthiazole-2-carboxylate

Related pathways
Glycolysis / Gluconeogenesis; Purine metabolism; Glycine, serine and threonine metabolism; Cysteine and methionine metabolism; Phenylalanine, tyrosine and tryptophan biosynthesis; Vitamin B6 metabolism
